W289_S348.asm1 (Gibbons-Lab/2023_cdiff_venturelli): Transport, extracellular
Organism: an organism or community that the file does not name
31 reactions and 60 genes.
The model file names no subsystems; reactions are grouped by the subsystem or pathway that their identifiers have in BiGG, VMH, KEGG or MetaCyc, so a group may be only a fragment of its pathway.

1. 2 Methylbutanal transport  extracellular
   2 methylbutyraldehyde [cytosol] ⇌ 2 methylbutyraldehyde [extracellular space]
   MetaNetX MNXR94809

2. Acetaldehyde reversible transport
   Acetaldehyde [extracellular space] ⇌ Acetaldehyde [cytosol]
   Genes: none (spontaneous)
   MetaNetX MNXR95212

3. Transport of N-Acetyl-L-Glutamate, Diffusion
   N-Acetyl-L-glutamate [cytosol] ⇌ N-Acetyl-L-glutamate [extracellular space]

4. N-acetylneuraminate proton symport
   N-Acetylneuraminate [extracellular space] + H+ [extracellular space] → N-Acetylneuraminate [cytosol] + H+ [cytosol]
   Genes: W289_S348_k141_34_174
   Rhea 28987, 28988; MetaNetX MNXR95291

5. Alanine-Sodium symporter
   L-Alanine [extracellular space] + Sodium [extracellular space] → L-Alanine [cytosol] + Sodium [cytosol]
   Genes: W289_S348_k141_11_65 or W289_S348_k141_34_304 or W289_S348_k141_42_205
   Rhea 29283, 29284; MetaNetX MNXR95692

6. L arabinoase extracellular transport
   L-Arabinose [extracellular space] ⇌ L-Arabinose [cytosol]
   MetaNetX MNXR95913

7. L arganine reversible transport via proton symport
   L-Arginine [extracellular space] + H+ [extracellular space] → L-Arginine [cytosol] + H+ [cytosol]
   Genes: W289_S348_k141_59_193
   MetaNetX MNXR95953

8. CO2 transporter via diffusion
   CO2 [extracellular space] ⇌ CO2 [cytosol]
   Genes: none (spontaneous)
   MetaNetX MNXR96810

9. Deoxyadenosine transport in via proton symport
   Deoxyadenosine [extracellular space] + H+ [extracellular space] → Deoxyadenosine [cytosol] + H+ [cytosol]
   Rhea 29979, 29980; MetaNetX MNXR97080

10. Ethanolamine transport via diffusion  extracellular
   Ethanolamine [extracellular space] ⇌ Ethanolamine [cytosol]
   Genes: W289_S348_k141_11_262 or W289_S348_k141_4_120
   Rhea 32747, 32748; MetaNetX MNXR97974

11. Iron  II  transport
   Fe2+ [extracellular space] → Fe2+ [cytosol]
   Genes: W289_S348_k141_11_205 or W289_S348_k141_18_100 or W289_S348_k141_18_101 or W289_S348_k141_18_97 or W289_S348_k141_33_108 or W289_S348_k141_42_43 or W289_S348_k141_44_120 or W289_S348_k141_44_121 or W289_S348_k141_60_17 or W289_S348_k141_69_56 or W289_S348_k141_6_433 or W289_S348_k141_6_434 or W289_S348_k141_6_435
   Rhea 28486, 28487; MetaNetX MNXR99505

12. Transport of N-Formimidoyl-L-Glutamate
   N-Formimidoyl-L-glutamate [cytosol] ⇌ N-Formimidoyl-L-glutamate [extracellular space]

13. Formate transport via diffusion
   Formate [cytosol] → Formate [extracellular space]
   Genes: W289_S348_k141_18_194
   Rhea 29679, 29680; MetaNetX MNXR99620

14. Fructose transport via PEP:Pyr PTS (f6p generating)
   D-Fructose [extracellular space] + Phosphoenolpyruvate [cytosol] → D-Fructose 6-phosphate [cytosol] + Pyruvate [cytosol]
   Genes: W289_S348_k141_71_31 or (W289_S348_k141_14_40 and W289_S348_k141_14_41) or (W289_S348_k141_42_198 and W289_S348_k141_56_76 and W289_S348_k141_56_77) or (W289_S348_k141_45_6 and W289_S348_k141_45_7 and W289_S348_k141_45_8) or (W289_S348_k141_18_103 and W289_S348_k141_18_104 and W289_S348_k141_18_105 and W289_S348_k141_18_106) or (W289_S348_k141_56_78 and W289_S348_k141_56_79 and W289_S348_k141_56_80 and W289_S348_k141_56_81) or (W289_S348_k141_66_124 and W289_S348_k141_66_125 and W289_S348_k141_66_126 and W289_S348_k141_66_127) or (W289_S348_k141_6_42 and W289_S348_k141_6_44 and W289_S348_k141_6_45 and W289_S348_k141_6_46)
   MetaNetX MNXR99662

15. Guanine transport
   Guanine [extracellular space] ⇌ Guanine [cytosol]
   Genes: W289_S348_k141_56_66
   MetaNetX MNXR100465

16. H2O transport via diffusion
   H2O [extracellular space] ⇌ H2O [cytosol]
   Genes: none (spontaneous)
   Rhea 29667, 29668; MetaNetX MNXR98641

17. HMR 9638
   4-Aminobutanal [cytosol] ⇌ 4-Aminobutanal [extracellular space]

18. Potassium reversible transport  via proton symport
   H+ [extracellular space] + Potassium [extracellular space] → H+ [cytosol] + Potassium [cytosol]
   Genes: W289_S348_k141_4_71
   Rhea 28490, 28491; MetaNetX MNXR100951

19. Maltose transport in via proton symport
   H+ [extracellular space] + Maltose [extracellular space] → H+ [cytosol] + Maltose [cytosol]
   Genes: W289_S348_k141_34_174
   MetaNetX MNXR101365

20. D mannose transport in via proton symport
   H+ [extracellular space] + D-Mannose [extracellular space] → H+ [cytosol] + D-Mannose [cytosol]
   Genes: W289_S348_k141_34_174
   MetaNetX MNXR101403

21. Nicotinic acid transport
   Nicotinate [extracellular space] ⇌ Nicotinate [cytosol]
   Genes: W289_S348_k141_42_188
   MetaNetX MNXR101808

22. Sodium proton antiporter  HNA is 11
   H+ [extracellular space] + Sodium [cytosol] → H+ [cytosol] + Sodium [extracellular space]
   Genes: W289_S348_k141_11_23 or W289_S348_k141_34_52 or W289_S348_k141_42_19 or W289_S348_k141_60_114 or W289_S348_k141_66_85
   Rhea 29419, 29420; MetaNetX MNXR101803

23. NO transport (diffusion)
   Nitric oxide [extracellular space] ⇌ Nitric oxide [cytosol]
   MetaNetX MNXR101998

24. Octadecenoate  n C181  transport in via uniport
   Octadecenoate (n-C18:1) [extracellular space] ⇌ Octadecenoate (n-C18:1) [cytosol]
   Rhea 33655, 33656; MetaNetX MNXR99110

25. Heme transport
   Protoheme [extracellular space] ⇌ Protoheme [cytosol]
   MetaNetX MNXR102625

26. Putrescine/ornithine antiporter
   Ornithine [cytosol] + Putrescine [extracellular space] ⇌ Ornithine [extracellular space] + Putrescine [cytosol]
   Genes: W289_S348_k141_34_258
   Rhea 28827, 28828; MetaNetX MNXR103336

27. Spermidine transport in via proton antiport
   H+ [extracellular space] + Spermidine [cytosol] → H+ [cytosol] + Spermidine [extracellular space]
   Rhea 28735, 28736; MetaNetX MNXR104497

28. Sucrose transport in via proton symport
   H+ [extracellular space] + Sucrose [extracellular space] → H+ [cytosol] + Sucrose [cytosol]
   Genes: W289_S348_k141_34_174
   MetaNetX MNXR104640

29. Thymine reversible transport via facilated diffusion
   Thymine [extracellular space] ⇌ Thymine [cytosol]
   Genes: W289_S348_k141_56_66
   MetaNetX MNXR104853

30. Uracil transport via facilated diffusion
   Uracil [extracellular space] ⇌ Uracil [cytosol]
   Genes: W289_S348_k141_56_66
   Rhea 27318, 27319; MetaNetX MNXR105147

31. D xylose reversible transport
   D-Xylose [extracellular space] ⇌ D-Xylose [cytosol]
   Genes: W289_S348_k141_0_26 or (W289_S348_k141_59_163 and W289_S348_k141_59_164 and W289_S348_k141_59_165 and W289_S348_k141_59_166)
   MetaNetX MNXR105270